2-deoxy-D-glucose 6-phosphate degradation in an organism or community that the file does not name
Subsystem of GCA_003697165.2 (dienerlab/2026_strain_course), a genome-scale metabolic model of an organism or community that the file does not name. It holds 6 reactions and 4 genes.

- O2 + beta-D-Glucose => H2O2 + Gluconolactone in the cytosol. beta-D-Glucose:oxygen 1-oxidoreductase (EC 1.1.3.4), no gene assigned.
- NAD + 2-keto-3-deoxygluconate <=> H+ + NADH + 2,5-Diketo-3-deoxy-D-gluconate in the cytosol. 2-Dehydro-3-deoxy-D-gluconate:NAD+ 5-oxidoreductase (EC 1.1.1.125), encoded by CP033092_2_1034 or CP033092_2_936.
- H2O + D-fructose-1,6-bisphosphate => Phosphate + D-fructose-1-phosphate in the cytosol. D-Fructose 1,6-bisphosphate phosphohydrolase (EC 3.1.3.68), encoded by CP033092_2_2159 or CP033092_2_3416.
- H2O + D-fructose-1-phosphate => Phosphate + D-Fructose in the cytosol. rxn12188 (EC 3.1.3.68), encoded by CP033092_2_2159 or CP033092_2_3416.
- H2O + 2-Deoxy-D-glucose 6-phosphate => Phosphate + H+ + 2-Deoxy-D-glucose in the cytosol. 2-Deoxy-D-glucose 6-phosphate phosphohydrolase (EC 3.1.3.68), encoded by CP033092_2_2159 or CP033092_2_3416.
- NAD + 2-Deoxy-D-gluconate <=> H+ + NADH + 3-Dehydro-2-deoxy-D-gluconate in the cytosol. 2-deoxy-D-gluconate 3-dehydrogenase (EC 1.1.1.125), encoded by CP033092_2_1034 or CP033092_2_936.

Genes: CP033092_2_1034, CP033092_2_936, CP033092_2_2159, CP033092_2_3416